AGORA2 Lactobacillus delbrueckii subsp bulgaricus 2038: Lysine metabolism
Organism: Lactobacillus delbrueckii subsp bulgaricus 2038
7 reactions and 10 genes.
Reactions are grouped by the subsystem they have in other AGORA2 strains.

reaction | equation | compartment | EC | gene rule | PMID
4HTHDS: 4-hydroxy-tetrahydrodipicolinate synthase | L-Aspartate 4-semialdehyde + Pyruvate <-> 4-hydroxy-tetrahydrodipicolinate + H2O + H+ | cytoplasm | - | 353496.3.1026.peg | -
4HTHDR: 4-hydroxy-tetrahydrodipicolinate reductase | 4-hydroxy-tetrahydrodipicolinate + H+ + NADH <-> H2O + NAD+ + 2,3,4,5-Tetrahydrodipicolinate | cytoplasm | - | 353496.3.1025.peg | -
26DAPLLATi: L,L-diaminopimelate aminotransferase (irreversible) | L-glutamate + H2O + H+ + 2,3,4,5-Tetrahydrodipicolinate -> LL-2,6-Diaminoheptanedioate + 2-Oxoglutarate | cytoplasm | - | 353496.3.1028.peg | -
DAPE: diaminopimelate epimerase | LL-2,6-Diaminoheptanedioate <-> meso-2,6-Diaminoheptanedioate | cytoplasm | 5.1.1.7 | WP_014564933.1 or LBU_RS05005 | -
ACEDIPIT: Acetyl-L,L-diaminopimelate aminotransferase | 2-Oxoglutarate + N6-Acetyl-LL-2,6-diaminoheptanedioate <-> N Acetyl L 2 amino 6 oxopimelate + L-glutamate | cytoplasm | 2.6.1.- | 353496.3.1027.peg or 353496.3.985.peg | -
ACCOALYS2: Lysine biosynthesis AAA pathway 2/AcetylCoA to Lysine | N2-Acetyl-L-aminoadipyl-delta-phosphate + NADPH -> N2-Acetyl-L-aminoadipate semialdehyde + NADP+ + phosphate | cytoplasm | - | LBU_RS06195 or WP_003613743.1 | -
DAPDAi: N-acetyl-L,L-diaminopimelate deacetylase irreversible | H2O + N6-Acetyl-LL-2,6-diaminoheptanedioate -> LL-2,6-Diaminoheptanedioate + Acetate | cytoplasm | - | 353496.3.1031_17.peg | -

Genes: 353496.3.1028.peg, 353496.3.1025.peg, 353496.3.1026.peg, LBU_RS06195, WP_003613743.1, 353496.3.1027.peg, 353496.3.985.peg, 353496.3.1031_17.peg, WP_014564933.1, LBU_RS05005